Arginine and proline metabolism in Lactobacillus casei casei BL23
Subsystem of AGORA2 Lactobacillus casei casei BL23, a genome-scale metabolic model of Lactobacillus casei casei BL23, version 2.01. It holds 9 reactions and 14 genes.
Reactions are grouped by the subsystem they have in other AGORA2 strains.

reaction | equation | compartment | EC | gene rule | PMID
EHGLAT: L-Erythro-4-Hydroxyglutamate:2-Oxoglutarate Aminotransferase | 2-Oxoglutarate + erythro-4-hydroxy-L-glutamate(1-) → 4-hydroxy-2-oxoglutarate(2-) + L-glutamate | cytoplasm | 2.6.1.1 | 543734.4.peg.1615 or 543734.4.peg.2687 or 543734.4.peg.284 | -
DDPGA: 2-dehydro-3-deoxy-phosphogluconate aldolase | 4-hydroxy-2-oxoglutarate(2-) ⇌ glyoxylate + Pyruvate | cytoplasm | 4.1.2.14 | (543734.4.peg.2735 and 543734.4.peg.2736 and 543734.4.peg.2763 and 543734.4.peg.42) or (543734.4.peg.2736 and 543734.4.peg.2763) or (543734.4.peg.2763 and 543734.4.peg.42) or 543734.4.peg.42 | -
GLU5K: glutamate 5-kinase | ATP + L-glutamate → ADP + L-Glutamate 5-phosphate | cytoplasm | 2.7.2.11 | 543734.4.2424.peg | -
G5SDr: Glutamate-5-semialdehyde dehydrogenase, reversible | L-Glutamate 5-phosphate + H+ + NADPH ⇌ L-Glutamate 5-semialdehyde + NADP+ + phosphate | cytoplasm | 1.2.1.41 | 543734.4.2423.peg | -
ORNTAC: ornithine transacetylase | N(2)-acetyl-L-ornithine + L-glutamate ⇌ N-acetyl-L-glutamate(2-) + Ornithine | cytoplasm | 2.3.1.35 | 543734.4.1307_17.peg or 543734.4.1913_17.peg | -
ORNCD: ornithine cyclodeaminase | Ornithine → Ammonium + L-proline | cytoplasm | 4.3.1.12 | 543734.4.338.peg | -
P5CRyr: L-ProlineNADP+ 5-oxidoreductase | NADP+ + L-proline ⇌ 1-Pyrroline-5-carboxylate + 2 H+ + NADPH | cytoplasm | 1.5.1.2 | 543734.4.peg.1930 | -
PRO1x: L-ProlineNAD+ 5-Oxidoreductase | NAD+ + L-proline → 1-Pyrroline-5-carboxylate + 2 H+ + NADH | cytoplasm | 1.5.1.2, 1.5.99.8 | 543734.4.peg.1930 | -
MTAN: methylthioadenosine nucleosidase | 5-Methylthioadenosine + H2O → 5-Methylthio-D-ribose + Adenine | cytoplasm | 3.2.2.16 | 543734.4.peg.1426 | -

Genes: 543734.4.peg.2735, 543734.4.peg.2736, 543734.4.peg.2763, 543734.4.peg.42, 543734.4.peg.1615, 543734.4.peg.2687, 543734.4.peg.284, 543734.4.2423.peg, 543734.4.2424.peg, 543734.4.peg.1426, 543734.4.338.peg, 543734.4.1307_17.peg, 543734.4.1913_17.peg, 543734.4.peg.1930